KBase model GCF_000007005.1: Reactions with no subsystem
Organism: Saccharolobus solfataricus P2
166 reactions and 89 genes.

1. FACOAL160(ISO) (rxn05250_c0), EC 6.2.1.3
   ATP + CoA + fa6 → PPi + AMP + fa6coa  (cytosol)
   Genes: SSO_RS01835 and SSO_RS13950 and SSO_RS12245 and SSO_RS13640 and SSO_RS14860

2. anteisoheptadecanoyl-lipoteichoic acid synthesis (n=24), linked, N-acetylglucosamine substituted (rxn10311_c0), EC 2.7.8.-
   24 UDP-N-acetylglucosamine + Anteisoheptadecanoyllipoteichoic acid (n=24), linked, unsubstituted ⇌ 24 UDP + Anteisoheptadecanoyllipoteichoic acid (n=24), linked, N-acetyl-D-glucosamine  (cytosol)
   Genes: SSO_RS00305

3. citrate hydroxymutase (rxn00973_c0), EC 4.2.1.3
   Citrate ⇌ Isocitrate  (cytosol)
   Genes: acnA [SSO_RS05425]

4. DNA replication (rxn13783_c0)
   → DNA replication  (cytosol)
   Genes: dnaG [SSO_RS00395] and SSO_RS04530

5. GramNegativeBiomass auto biomass (bio1_biomass)
   35.5403 H2O + 40.1102 ATP + 0.00309647 NAD + 0.00309647 NADP + 0.00309647 CoA + 0.00309647 FAD + 0.00309647 Pyridoxal phosphate + 0.00309647 S-Adenosyl-L-methionine + 0.219088 L-Glutamate + 0.00309647 Heme + 0.00309647 Mn2+ + 0.50987 Glycine + 0.00309647 Zn2+ + 0.427934 L-Alanine + 0.135407 GTP + 0.285438 L-Lysine + 0.200831 L-Aspartate + 0.00309647 GSH + 0.00309647 Sulfate + 0.246697 L-Arginine + 0.0841036 CTP + 0.219088 L-Glutamine + 0.179456 L-Serine + 0.00309647 TPP + 0.00309647 Cu2+ + 0.127801 L-Methionine + 0.0908319 UTP + 0.00309647 Ca2+ + 0.0472019 L-Tryptophan + 0.154519 L-Phenylalanine + 0.120677 L-Tyrosine + 0.0761465 L-Cysteine + 0.00309647 Tetrahydrofolate + 0.00309647 Cl- + 0.375389 L-Leucine + 0.0205736 dATP + 0.00309647 Putrescine + 0.0792636 L-Histidine + 0.184355 L-Proline + 0.200831 L-Asparagine + 0.00309647 Co2+ + 0.352233 L-Valine + 0.211073 L-Threonine + 0.00309647 Calomide + 0.00309647 10-Formyltetrahydrofolate + 0.00309647 K+ + 0.00309647 Riboflavin + 0.0114725 dGTP + 0.00309647 Mg + 0.00309647 Spermidine + 0.241799 L-Isoleucine + 0.00309647 5-Methyltetrahydrofolate + 0.0114725 dCTP + 0.0205736 TTP + 0.00309647 Siroheme + 0.0250106 Bactoprenyl diphosphate + 0.00309647 Fe2+ + 0.00309647 fe3 + 0.00309647 ACP + 0.00309647 2-Demethylmenaquinone 8 + 0.0250106 core oligosaccharide lipid A + 0.00309647 Menaquinone 8 + 0.010648 phosphatidylethanolamine dioctadecanoyl + 0.010648 Phosphatidylglycerol dioctadecanoyl + 0.00309647 Ubiquinone-8 + 0.0250106 Peptidoglycan polymer (n subunits) + 0.010648 Diisoheptadecanoylphosphatidylethanolamine + 0.010648 Dianteisoheptadecanoylphosphatidylethanolamine + 0.010648 Diisoheptadecanoylphosphatidylglycerol + 0.010648 Dianteisoheptadecanoylphosphatidylglycerol + 0.010648 Stearoylcardiolipin (B. subtilis) + 0.010648 Isoheptadecanoylcardiolipin (B. subtilis) + 0.010648 Anteisoheptadecanoylcardiolipin (B. subtilis) + Protein biosynthesis + DNA replication + RNA transcription → 40 ADP + 39.9969 Phosphate + 0.48461 PPi + 40 H+ + 0.00309647 Dimethylbenzimidazole + 0.00309647 Cobinamide + Biomass + 0.00309647 apo-ACP + 0.0250106 Peptidoglycan polymer (n-1 subunits)  (cytosol)

6. Peptidoglycan subunit synthesis (rxn10199_c0)
   Undecaprenyl-diphospho-N-acetylmuramoyl--N-acetylglucosamine-L-ala-D-glu-meso-2-6-diaminopimeloyl-D-ala-D-ala + Peptidoglycan polymer (n-1 subunits) → Bactoprenyl diphosphate + Peptidoglycan polymer (n subunits)  (cytosol)

7. aminopeptidase (rxn12637_c0), EC 3.4.13.18
   H2O + gly-asp-L ⇌ Glycine + L-Aspartate  (cytosol)
   Genes: map [SSO_RS00480] or (SSO_RS00045 and SSO_RS01805) or (SSO_RS10505 and SSO_RS12975) or SSO_RS11430 or SSO_RS11430

8. Gly-Phe aminopeptidase (rxn12846_c0), EC 3.4.11.2
   H2O + Gly-Phe ⇌ Glycine + L-Phenylalanine  (cytosol)
   Genes: map [SSO_RS00480] or (SSO_RS00045 and SSO_RS01805) or (SSO_RS10505 and SSO_RS12975) or SSO_RS11430 or SSO_RS11430

9. aminopeptidase (rxn12641_c0), EC 3.4.13.18
   H2O + L-alanylglycine ⇌ Glycine + L-Alanine  (cytosol)
   Genes: map [SSO_RS00480] or (SSO_RS00045 and SSO_RS01805) or (SSO_RS10505 and SSO_RS12975) or SSO_RS11430 or SSO_RS11430

10. Gly-Try aminopeptidase (rxn12847_c0), EC 3.4.11.2
   H2O + Gly-Tyr ⇌ Glycine + L-Tyrosine  (cytosol)
   Genes: map [SSO_RS00480] or (SSO_RS00045 and SSO_RS01805) or (SSO_RS10505 and SSO_RS12975) or SSO_RS11430 or SSO_RS11430

11. aminopeptidase (rxn12646_c0), EC 3.4.13.18
   H2O + Gly-Gln ⇌ Glycine + L-Glutamine  (cytosol)
   Genes: map [SSO_RS00480] or (SSO_RS00045 and SSO_RS01805) or (SSO_RS10505 and SSO_RS12975) or SSO_RS11430 or SSO_RS11430

12. Gly-Cys aminopeptidase (rxn12844_c0), EC 3.4.11.2
   H2O + Gly-Cys ⇌ Glycine + L-Cysteine  (cytosol)
   Genes: map [SSO_RS00480] or (SSO_RS00045 and SSO_RS01805) or (SSO_RS10505 and SSO_RS12975) or SSO_RS11430 or SSO_RS11430

13. methionyl aminopeptidase (rxn12634_c0)
   H2O + gly-glu-L ⇌ L-Glutamate + Glycine  (cytosol)
   Genes: map [SSO_RS00480] or (SSO_RS00045 and SSO_RS01805) or (SSO_RS10505 and SSO_RS12975) or SSO_RS11430 or SSO_RS11430

14. methionyl aminopeptidase (rxn12640_c0)
   H2O + ala-L-glu-L ⇌ L-Glutamate + L-Alanine  (cytosol)
   Genes: map [SSO_RS00480] or (SSO_RS00045 and SSO_RS01805) or (SSO_RS10505 and SSO_RS12975) or SSO_RS11430 or SSO_RS11430

15. 4-Hydroxy-L-glutamate:2-oxoglutarate aminotransferase (rxn02339_c0), EC 2.6.1.23
   2-Oxoglutarate + 4-Hydroxy-L-glutamate ⇌ L-Glutamate + 4-Hydroxy-2-oxoglutarate  (cytosol)
   Genes: SSO_RS04470 and SSO_RS15145 and SSO_RS05790 and SSO_RS12600

16. gamma-glutamyltranspeptidase family protein (rxn02792_c0), EC 2.3.2.2
   L-Glutamate + H+ + L-3-Cyanoalanine → H2O + CO2 + gamma-Glutamyl-3-aminopropiononitrile  (cytosol)
   Genes: SSO_RS15585

17. methionyl aminopeptidase (rxn12644_c0)
   H2O + ala-L-Thr-L ⇌ L-Alanine + L-Threonine  (cytosol)
   Genes: map [SSO_RS00480] or (SSO_RS00045 and SSO_RS01805) or (SSO_RS10505 and SSO_RS12975) or SSO_RS11430 or SSO_RS11430

18. aminopeptidase (rxn12639_c0), EC 3.4.13.18
   H2O + Ala-Gln ⇌ L-Alanine + L-Glutamine  (cytosol)
   Genes: map [SSO_RS00480] or (SSO_RS00045 and SSO_RS01805) or (SSO_RS10505 and SSO_RS12975) or SSO_RS11430 or SSO_RS11430

19. aminopeptidase (rxn12633_c0), EC 3.4.13.18
   H2O + ala-L-asp-L ⇌ L-Alanine + L-Aspartate  (cytosol)
   Genes: map [SSO_RS00480] or (SSO_RS00045 and SSO_RS01805) or (SSO_RS10505 and SSO_RS12975) or SSO_RS11430 or SSO_RS11430

20. aminopeptidase (rxn12642_c0), EC 3.4.13.18
   H2O + Ala-His ⇌ L-Alanine + L-Histidine  (cytosol)
   Genes: map [SSO_RS00480] or (SSO_RS00045 and SSO_RS01805) or (SSO_RS10505 and SSO_RS12975) or SSO_RS11430 or SSO_RS11430

21. methionyl aminopeptidase (rxn12636_c0)
   H2O + H+ + met-L-ala-L ⇌ L-Alanine + L-Methionine  (cytosol)
   Genes: map [SSO_RS00480] or (SSO_RS00045 and SSO_RS01805) or (SSO_RS10505 and SSO_RS12975) or SSO_RS11430 or SSO_RS11430

22. aminopeptidase (rxn12635_c0), EC 3.4.13.18
   H2O + Gly-Met ⇌ Glycine + L-Methionine  (cytosol)
   Genes: map [SSO_RS00480] or (SSO_RS00045 and SSO_RS01805) or (SSO_RS10505 and SSO_RS12975) or SSO_RS11430 or SSO_RS11430

23. Gly-Leu aminopeptidase (rxn12845_c0), EC 3.4.11.2
   H2O + Gly-Leu ⇌ Glycine + L-Leucine  (cytosol)
   Genes: map [SSO_RS00480] or (SSO_RS00045 and SSO_RS01805) or (SSO_RS10505 and SSO_RS12975) or SSO_RS11430 or SSO_RS11430

24. methionyl aminopeptidase (rxn12645_c0)
   H2O + gly-asn-L ⇌ Glycine + L-Asparagine  (cytosol)
   Genes: map [SSO_RS00480] or (SSO_RS00045 and SSO_RS01805) or (SSO_RS10505 and SSO_RS12975) or SSO_RS11430 or SSO_RS11430

25. isohexadecanoyl-phosphatidate cytidylyltransferase (rxn10225_c0), EC 2.7.7.41
   CTP + 1,2-diisohexadecanoyl-sn-glycerol 3-phosphate ⇌ PPi + H+ + CDP-1,2-diisohexadecanoylglycerol  (cytosol)
   Genes: SSO_RS03910

26. isohexadecanoyl-CDPdiacylglycerol:sn-glycerol-3-phosphate 3-phosphatidyltransferase (rxn10264_c0), EC 2.7.8.5
   Glycerol-3-phosphate + CDP-1,2-diisohexadecanoylglycerol ⇌ CMP + Diisohexadecanoylphosphatidylglycerophosphate  (cytosol)
   Genes: pgsA [SSO_RS02835]

27. 8-methyl-3-oxo-nonanoyl-ACP:NADP+ oxidoreductase (rxn05418_c0), EC 1.1.1.0
   NADPH + H+ + 8-methyl-3-oxo-nonanoyl-ACP ⇌ NADP + 8-methyl-3-hydroxy-nonanoyl-ACP  (cytosol)
   Genes: fabG [SSO_RS15110] and SSO_RS10770 and SSO_RS11100 and SSO_RS11170 and SSO_RS04855

28. NAD kinase (dTTP) (rxn10060_c0), EC 2.7.1.23
   NAD + TTP ⇌ NADP + H+ + dTDP  (cytosol)
   Genes: SSO_RS10835

29. palmitoyl-lipoteichoic acid synthesis (n=24), linked, N-acetylglucosamine substituted (rxn10307_c0), EC 2.7.8.-
   24 UDP-N-acetylglucosamine + Palmitoyllipoteichoic acid (n=24), linked, unsubstituted ⇌ 24 UDP + Palmitoyllipoteichoic acid (n=24), linked, N-acetyl-D-glucosamine  (cytosol)
   Genes: SSO_RS00305

30. methionyl aminopeptidase (rxn12638_c0)
   H2O + gly-pro-L → Glycine + L-Proline  (cytosol)
   Genes: map [SSO_RS00480] or (SSO_RS00045 and SSO_RS01805) or (SSO_RS10505 and SSO_RS12975) or SSO_RS11430 or SSO_RS11430

31. (S)-2-methylbutanoyl-CoA:oxygen 2,3-oxidoreductase (rxn02268_c0), EC 1.3.99.2
   O2 + 2 2-Methylbutyryl-CoA ⇌ 2 H2O + 2 Tiglyl-CoA  (cytosol)
   Genes: (SSO_RS13955 and SSO_RS10045 and SSO_RS13390 and SSO_RS12135) or (SSO_RS05700 and SSO_RS15245)

32. FACOAL150(anteiso) (rxn05248_c0), EC 6.2.1.3
   ATP + CoA + fa4 → PPi + AMP + fa4coa  (cytosol)
   Genes: SSO_RS01835 and SSO_RS13950 and SSO_RS12245 and SSO_RS13640 and SSO_RS14860

33. 3-Hydroxyoctodecanoyl-ACP:NADP+ oxidoreductase (rxn05461_c0), EC 1.1.1.0
   NADPH + H+ + 3-Oxooctodecanoyl-ACP ⇌ NADP + 3-Hydroxyoctodecanoyl-ACP  (cytosol)
   Genes: fabG [SSO_RS15110] and SSO_RS10770 and SSO_RS11100 and SSO_RS11170 and SSO_RS04855

34. isotetradecanoyl-phosphatidate cytidylyltransferase (rxn10222_c0), EC 2.7.7.41
   CTP + 1,2-diisotetradecanoyl-sn-glycerol 3-phosphate ⇌ PPi + H+ + CDP-1,2-diisotetradecanoylglycerol  (cytosol)
   Genes: SSO_RS03910

35. isotetradecanoyl-CDPdiacylglycerol:sn-glycerol-3-phosphate 3-phosphatidyltransferase (rxn10261_c0), EC 2.7.8.5
   Glycerol-3-phosphate + CDP-1,2-diisotetradecanoylglycerol ⇌ CMP + Diisotetradecanoylphosphatidylglycerophosphate  (cytosol)
   Genes: pgsA [SSO_RS02835]

36. pyruvate ferredoxin oxidoreductase (rxn05938_c0), EC 1.2.7.1
   CO2 + Acetyl-CoA + H+ + Reducedferredoxin ⇌ CoA + Pyruvate + Oxidizedferredoxin  (cytosol)
   Genes: (SSO_RS10390 and SSO_RS13370 and SSO_RS05955) or (SSO_RS10400 and SSO_RS05940 and porB [SSO_RS13355]) or (SSO_RS13360 and SSO_RS10395 and SSO_RS05945) or (SSO_RS05950 and SSO_RS10390 and SSO_RS13365)

37. 2-Acetolactate pyruvate-lyase (carboxylating) (rxn02185_c0), EC 2.2.1.6
   TPP + ALCTT ⇌ Pyruvate + 2-Hydroxyethyl-ThPP  (cytosol)
   Genes: SSO_RS02925 and SSO_RS02930 and SSO_RS13450

38. (S)-2-Aceto-2-hydroxybutanoate pyruvate-lyase (carboxylating) (rxn03194_c0), EC 2.2.1.6
   2-Oxobutyrate + 2-Hydroxyethyl-ThPP ⇌ TPP + 2-Aceto-2-hydroxybutanoate  (cytosol)
   Genes: SSO_RS02925 and SSO_RS02930 and SSO_RS13450

39. anteisopentadecanoyl-lipoteichoic acid synthesis (n=24), linked, N-acetylglucosamine substituted (rxn10314_c0), EC 2.7.8.-
   24 UDP-N-acetylglucosamine + Anteisopentadecanoyllipoteichoic acid (n=24), linked, unsubstituted ⇌ 24 UDP + Anteisopentadecanoyllipoteichoic acid (n=24), linked, N-acetyl-D-glucosamine  (cytosol)
   Genes: SSO_RS00305

40. NCAIR synthetase and NCAIR mutase (rxn05229_c0)
   ATP + H2CO3 + AIR → ADP + Phosphate + H+ + 5'-Phosphoribosyl-4-carboxy-5-aminoimidazole  (cytosol)
   Genes: purE [SSO_RS05285] and purK [SSO_RS05290]

41. 4-methyl-3-oxo-pentanoyl-ACP:NADP+ oxidoreductase (rxn05410_c0), EC 1.1.1.0
   NADPH + H+ + 4-methyl-3-oxo-pentanoyl-ACP ⇌ NADP + 4-methyl-3-hydroxy-pentanoyl-ACP  (cytosol)
   Genes: fabG [SSO_RS15110] and SSO_RS10770 and SSO_RS11100 and SSO_RS11170 and SSO_RS04855

42. 10-methyl-3-oxo-undecanoyl-ACP:NADP+ oxidoreductase (rxn05422_c0), EC 1.1.1.0
   NADPH + H+ + 10-methyl-3-oxo-undecanoyl-ACP ⇌ NADP + 10-methyl-3-hydroxy-undecanoyl-ACP  (cytosol)
   Genes: fabG [SSO_RS15110] and SSO_RS10770 and SSO_RS11100 and SSO_RS11170 and SSO_RS04855

43. 4-amino-5-hydroxymethyl-2-methylpyrimidine synthetase (rxn09997_c0)
   H2O + AIR ⇌ 0.5 O2 + Phosphate + H+ + Glycolaldehyde + Toxopyrimidine  (cytosol)
   Genes: thiC [SSO_RS09445] and thiC [SSO_RS06480]

44. Acetyl-CoA:carbon-dioxide ligase (ADP-forming) (rxn06673_c0), EC 6.4.1.2
   Acetyl-CoA + Carboxybiotin-carboxyl-carrier protein → Malonyl-CoA + Holo-[carboxylase]  (cytosol)
   Genes: SSO_RS11960

45. RNA transcription (rxn13784_c0)
   → RNA transcription  (cytosol)
   Genes: SSO_RS10855

46. Ferrocytochrome-c:oxygen oxidoreductase (rxn00058_c0), EC 1.7.2.1, 1.9.3.1
   O2 + 4 H+ + 4 Cytochrome c2+ ⇌ 2 H2O + 4 Cytochrome c3+  (cytosol)
   Genes: SSO_RS00215

47. aminopeptidase (rxn12643_c0), EC 3.4.13.18
   H2O + Ala-Leu → L-Alanine + L-Leucine  (cytosol)
   Genes: map [SSO_RS00480] or (SSO_RS00045 and SSO_RS01805) or (SSO_RS10505 and SSO_RS12975) or SSO_RS11430 or SSO_RS11430

48. FACOAL170(anteiso) (rxn05251_c0), EC 6.2.1.3
   ATP + CoA + fa12 → PPi + AMP + fa12coa  (cytosol)
   Genes: SSO_RS01835 and SSO_RS13950 and SSO_RS12245 and SSO_RS13640 and SSO_RS14860

49. anteisoheptadecanoyl-1-acylglycerol-3-phosphate O-acyltransferase (rxn10215_c0), EC 2.3.1.51
   fa12coa + 1-anteisoheptadecanoyl-sn-glycerol 3-phosphate → CoA + H+ + 1,2-dianteisoheptadecanoyl-sn-glycerol 3-phosphate  (cytosol)

50. anteisoheptadecanoyl-phosphatidate cytidylyltransferase (rxn10221_c0), EC 2.7.7.41
   CTP + 1,2-dianteisoheptadecanoyl-sn-glycerol 3-phosphate ⇌ PPi + H+ + CDP-1,2-dianteisoheptadecanoylglycerol  (cytosol)
   Genes: SSO_RS03910

51. anteisoheptadecanoyl-CDPdiacylglycerol:sn-glycerol-3-phosphate 3-phosphatidyltransferase (rxn10260_c0), EC 2.7.8.5
   Glycerol-3-phosphate + CDP-1,2-dianteisoheptadecanoylglycerol ⇌ CMP + Dianteisoheptadecanoylphosphatidylglycerophosphate  (cytosol)
   Genes: pgsA [SSO_RS02835]

52. anteisoheptadecanoyl-Phosphatidylglycerophosphate phosphohydrolase (rxn10266_c0), EC 3.1.3.27
   H2O + Dianteisoheptadecanoylphosphatidylglycerophosphate → Phosphate + H+ + Dianteisoheptadecanoylphosphatidylglycerol  (cytosol)

53. anteisoheptadecanoyl-cardiolipin synthase (rxn10338_c0)
   2 Dianteisoheptadecanoylphosphatidylglycerol → Glycerol + Anteisoheptadecanoylcardiolipin (B. subtilis)  (cytosol)

54. anteisoheptadecanoyl-CDPdiacylglycerol-serine O-phosphatidyltransferase (rxn10227_c0), EC 2.7.8.8
   L-Serine + CDP-1,2-dianteisoheptadecanoylglycerol → CMP + 2 H+ + Dianteisoheptadecanoylphosphatidylserine  (cytosol)

55. anteisoheptadecanoyl-phosphatidylserine decarboxylase (rxn10233_c0), EC 4.1.1.65
   2 H+ + Dianteisoheptadecanoylphosphatidylserine → CO2 + Dianteisoheptadecanoylphosphatidylethanolamine  (cytosol)

56. anteisoheptadecanoyl-glycerol-3-phosphate O-acyltransferase (rxn10206_c0), EC 2.3.1.15
   Glycerol-3-phosphate + fa12coa → CoA + 1-anteisoheptadecanoyl-sn-glycerol 3-phosphate  (cytosol)

57. Protein biosynthesis (rxn13782_c0)
   → Protein biosynthesis  (cytosol)
   Genes: pheT [SSO_RS00495] and leuS [SSO_RS02985] and serS [SSO_RS03045] and pheS [SSO_RS00490] and SSO_RS04315 and ileS [SSO_RS03605] and SSO_RS04475 and SSO_RS00450 and gatC [SSO_RS04760] and gatB [SSO_RS01160] and hisS [SSO_RS01380] and alaS [SSO_RS01685] and metG [SSO_RS02845] and gatA [SSO_RS04755] and SSO_RS02270 and leuS [SSO_RS02515] and aspS [SSO_RS00845] and cysS [SSO_RS11125] and lysS [SSO_RS00435] and thrS [SSO_RS12085] and SSO_RS00390

58. 14-methyl-3-oxo-pentadecanoyl-ACP:NADP+ oxidoreductase (rxn05430_c0), EC 1.1.1.0
   NADPH + H+ + 14-methyl-3-oxo-pentadecanoyl-ACP ⇌ NADP + 14-methyl-3-hydroxy-pentadecanoyl-ACP  (cytosol)
   Genes: fabG [SSO_RS15110] and SSO_RS10770 and SSO_RS11100 and SSO_RS11170 and SSO_RS04855

59. anteisopentadecanoyl-phosphatidate cytidylyltransferase (rxn10224_c0), EC 2.7.7.41
   CTP + 1,2-dianteisopentadecanoyl-sn-glycerol 3-phosphate ⇌ PPi + H+ + CDP-1,2-dianteisopentadecanoylglycerol  (cytosol)
   Genes: SSO_RS03910

60. anteisopentadecanoyl-CDPdiacylglycerol:sn-glycerol-3-phosphate 3-phosphatidyltransferase (rxn10263_c0), EC 2.7.8.5
   Glycerol-3-phosphate + CDP-1,2-dianteisopentadecanoylglycerol ⇌ CMP + Dianteisopentadecanoylphosphatidylglycerophosphate  (cytosol)
   Genes: pgsA [SSO_RS02835]

61. acyl-CoA dehydrogenase (decanoyl-CoA) (rxn10012_c0)
   NADH + H+ + (2E)-Decenoyl-CoA → NAD + Decanoyl-CoA  (cytosol)
   Genes: SSO_RS13955 and SSO_RS10045 and SSO_RS13390 and SSO_RS12135

62. 2-Acetolactate methylmutase (rxn02187_c0), EC 5.4.99.3
   ALCTT ⇌ 2-Oxo-3-hydroxyisovalerate  (cytosol)
   Genes: ilvC [SSO_RS09450] and ilvC [SSO_RS02920] and ilvC [SSO_RS06475]

63. isopentadecanoyl-lipoteichoic acid synthesis (n=24), linked, N-acetylglucosamine substituted (rxn10313_c0), EC 2.7.8.-
   24 UDP-N-acetylglucosamine + Isopentadecanoyllipoteichoic acid (n=24), linked, unsubstituted ⇌ 24 UDP + Isopentadecanoyllipoteichoic acid (n=24), linked, N-acetyl-D-glucosamine  (cytosol)
   Genes: SSO_RS00305

64. rxn04132 (rxn04132_c0)
   H2O + 5-Hydroxyisourate → CO2 + H+ + (R)-Allantoin  (cytosol)

65. isoheptadecanoyl-lipoteichoic acid synthesis (n=24), linked, N-acetylglucosamine substituted (rxn10310_c0), EC 2.7.8.-
   24 UDP-N-acetylglucosamine + Isoheptadecanoyllipoteichoic acid (n=24), linked, unsubstituted ⇌ 24 UDP + Isoheptadecanoyllipoteichoic acid (n=24), linked, N-acetyl-D-glucosamine  (cytosol)
   Genes: SSO_RS00305

66. FACOAL140(ISO) (rxn05247_c0), EC 6.2.1.3
   ATP + CoA + fa1 → PPi + AMP + fa1coa  (cytosol)
   Genes: SSO_RS01835 and SSO_RS13950 and SSO_RS12245 and SSO_RS13640 and SSO_RS14860

67. beta-glucosidase (methyl-alpha-D-glucoside) (rxn09978_c0), EC 3.2.1.21
   H2O + alpha-Methyl-D-glucoside ⇌ D-Glucose + Methanol  (cytosol)
   Genes: SSO_RS14710

68. beta-glucosidase (rxn09979_c0), EC 3.2.1.21
   H2O + beta-Methylglucoside ⇌ D-Glucose + Methanol  (cytosol)
   Genes: SSO_RS14710

69. malonate carboxy-lyase (biotin-independent/biotin-dependent) (rxn12206_c0), EC 4.1.1.88, 4.1.1.89
   H+ + Malonate → CO2 + Acetate  (cytosol)
   Genes: SSO_RS01055

70. 4a-hydroxytetrahydrobiopterin hydro-lyase (rxn03236_c0), EC 4.2.1.96
   4a-Hydroxytetrahydrobiopterin ⇌ H2O + Dihydrobiopterin  (cytosol)
   Genes: SSO_RS10685

71. FACOAL170(ISO) (rxn05252_c0), EC 6.2.1.3
   ATP + CoA + fa11 → PPi + AMP + fa11coa  (cytosol)
   Genes: SSO_RS01835 and SSO_RS13640 and SSO_RS12245 and SSO_RS13950 and SSO_RS14860

72. isoheptadecanoyl-1-acylglycerol-3-phosphate O-acyltransferase (rxn10214_c0), EC 2.3.1.51
   fa11coa + 1-isoheptadecanoyl-sn-glycerol 3-phosphate → CoA + H+ + 1,2-diisoheptadecanoyl-sn-glycerol 3-phosphate  (cytosol)

73. isoheptadecanoyl-phosphatidate cytidylyltransferase (rxn10220_c0), EC 2.7.7.41
   CTP + 1,2-diisoheptadecanoyl-sn-glycerol 3-phosphate ⇌ PPi + H+ + CDP-1,2-diisoheptadecanoylglycerol  (cytosol)
   Genes: SSO_RS03910

74. isoheptadecanoyl-CDPdiacylglycerol:sn-glycerol-3-phosphate 3-phosphatidyltransferase (rxn10259_c0), EC 2.7.8.5
   Glycerol-3-phosphate + CDP-1,2-diisoheptadecanoylglycerol ⇌ CMP + Diisoheptadecanoylphosphatidylglycerophosphate  (cytosol)
   Genes: pgsA [SSO_RS02835]

75. isoheptadecanoyl-Phosphatidylglycerophosphate phosphohydrolase (rxn10265_c0), EC 3.1.3.27
   H2O + Diisoheptadecanoylphosphatidylglycerophosphate → Phosphate + H+ + Diisoheptadecanoylphosphatidylglycerol  (cytosol)

76. isoheptadecanoyl-cardiolipin synthase (rxn10337_c0)
   2 Diisoheptadecanoylphosphatidylglycerol → Glycerol + Isoheptadecanoylcardiolipin (B. subtilis)  (cytosol)

77. isoheptadecanoyl-CDPdiacylglycerol-serine O-phosphatidyltransferase (rxn10226_c0), EC 2.7.8.8
   L-Serine + CDP-1,2-diisoheptadecanoylglycerol → CMP + 2 H+ + Diisoheptadecanoylphosphatidylserine  (cytosol)

78. isoheptadecanoyl-phosphatidylserine decarboxylase (rxn10232_c0), EC 4.1.1.65
   2 H+ + Diisoheptadecanoylphosphatidylserine → CO2 + Diisoheptadecanoylphosphatidylethanolamine  (cytosol)

79. isoheptadecanoyl-glycerol-3-phosphate O-acyltransferase (rxn10205_c0), EC 2.3.1.15
   Glycerol-3-phosphate + fa11coa → CoA + 1-isoheptadecanoyl-sn-glycerol 3-phosphate  (cytosol)

80. D-glucose-6-phosphate aldose-ketose-isomerase (rxn00558_c0), EC 5.3.1.9
   D-glucose-6-phosphate ⇌ D-fructose-6-phosphate  (cytosol)
   Genes: SSO_RS11130

81. stearoyl-lipoteichoic acid synthesis (n=24), linked, N-acetylglucosamine substituted (rxn10309_c0), EC 2.7.8.-
   24 UDP-N-acetylglucosamine + Stearoyllipoteichoic acid (n=24), linked, unsubstituted ⇌ 24 UDP + Stearoyllipoteichoic acid (n=24), linked, N-acetyl-D-glucosamine  (cytosol)
   Genes: SSO_RS00305

82. FACOAL150(ISO) (rxn05249_c0), EC 6.2.1.3
   ATP + CoA + fa3 → PPi + AMP + fa3coa  (cytosol)
   Genes: SSO_RS01835 and SSO_RS13950 and SSO_RS12245 and SSO_RS13640 and SSO_RS14860

83. isopentadecanoyl-phosphatidate cytidylyltransferase (rxn10223_c0), EC 2.7.7.41
   CTP + 1,2-diisopentadecanoyl-sn-glycerol 3-phosphate ⇌ PPi + H+ + CDP-1,2-diisopentadecanoylglycerol  (cytosol)
   Genes: SSO_RS03910

84. isopentadecanoyl-CDPdiacylglycerol:sn-glycerol-3-phosphate 3-phosphatidyltransferase (rxn10262_c0), EC 2.7.8.5
   Glycerol-3-phosphate + CDP-1,2-diisopentadecanoylglycerol ⇌ CMP + Diisopentadecanoylphosphatidylglycerophosphate  (cytosol)
   Genes: pgsA [SSO_RS02835]

85. Dihydrolipoamide:NAD+ oxidoreductase (rxn01241_c0), EC 1.8.1.4
   NAD + Dihydrolipoamide ⇌ NADH + H+ + Lipoamide  (cytosol)
   Genes: (SSO_RS05555 and SSO_RS07585) or (SSO_RS07435 and SSO_RS12420)

86. isohexadecanoyl-lipoteichoic acid synthesis (n=24), linked, N-acetylglucosamine substituted (rxn10315_c0), EC 2.7.8.-
   24 UDP-N-acetylglucosamine + Isohexadecanoyllipoteichoic acid (n=24), linked, unsubstituted ⇌ 24 UDP + Isohexadecanoyllipoteichoic acid (n=24), linked, N-acetyl-D-glucosamine  (cytosol)
   Genes: SSO_RS00305

87. 6-methyl-3-oxo-heptanoyl-ACP:NADP+ oxidoreductase (rxn05414_c0), EC 1.1.1.0
   NADPH + H+ + 6-methyl-3-oxo-heptanoyl-ACP ⇌ NADP + 6-methyl-3-hydroxy-heptanoyl-ACP  (cytosol)
   Genes: fabG [SSO_RS15110] and SSO_RS10770 and SSO_RS11100 and SSO_RS11170 and SSO_RS04855

88. 1,4-alpha-glucan-branching enzyme (rxn05740_c0)
   Phosphate + Glycogen ⇌ Glucose-1-phosphate + glycogen(n-1)  (cytosol)
   Genes: SSO_RS12310

89. acyl-CoA dehydrogenase (dodecanoyl-CoA) (rxn10013_c0)
   NADH + H+ + (2E)-Dodecenoyl-CoA → NAD + Lauroyl-CoA  (cytosol)
   Genes: SSO_RS13955 and SSO_RS10045 and SSO_RS13390 and SSO_RS12135

90. [Acyl-carrier-protein] acetyltransferase (rxn12933_c0)
   Lauroyl-CoA + ACP → CoA + Dodecanoyl-ACP  (cytosol)

91. rxn04133 (rxn04133_c0)
   H2O + 5-Hydroxyisourate → CO2 + H+ + Allantoin  (cytosol)

92. Acetamide amidohydrolase (rxn00231_c0), EC 3.5.1.4
   H2O + Acetamide → NH3 + Acetate  (cytosol)
   Genes: SSO_RS02105

93. hydrogen peroxide reductase (thioredoxin) (rxn09296_c0), EC 1.11.1.-
   H2O2 + trdrd → 2 H2O + trdox  (cytosol)
   Genes: trxA [SSO_RS01830] and trxA [SSO_RS10905]

94. myristoyl-lipoteichoic acid synthesis (n=24), linked, N-acetylglucosamine substituted (rxn10308_c0), EC 2.7.8.-
   24 UDP-N-acetylglucosamine + Myristoyllipoteichoic acid (n=24), linked, unsubstituted ⇌ 24 UDP + Myristoyllipoteichoic acid (n=24), linked, N-acetyl-D-glucosamine  (cytosol)
   Genes: SSO_RS00305

95. 2-Methylpropanoyl-CoA:oxygen 2,3-oxidoreductase (rxn01923_c0), EC 1.3.99.2
   O2 + 2 Isobutyryl-CoA → 2 H2O + 2 Methacrylyl-CoA  (cytosol)
   Genes: SSO_RS05700 and SSO_RS15245

96. 12-methyl-3-oxo-tridecanoyl-ACP:NADP+ oxidoreductase (rxn05426_c0), EC 1.1.1.0
   NADPH + H+ + 12-methyl-3-oxo-tridecanoyl-ACP ⇌ NADP + 12-methyl-3-hydroxy-tridecanoyl-ACP  (cytosol)
   Genes: fabG [SSO_RS15110] and SSO_RS10770 and SSO_RS11100 and SSO_RS11170 and SSO_RS04855

97. isotetradecanoyl-lipoteichoic acid synthesis (n=24), linked, N-acetylglucosamine substituted (rxn10312_c0), EC 2.7.8.-
   24 UDP-N-acetylglucosamine + Isotetradecanoyllipoteichoic acid (n=24), linked, unsubstituted ⇌ 24 UDP + Isotetradecanoyllipoteichoic acid (n=24), linked, N-acetyl-D-glucosamine  (cytosol)
   Genes: SSO_RS00305

98. (1R,2S)-1-hydroxybutane-1,2,4-tricarboxylate:NAD+ oxidoreductase (decarboxylating) (rxn01420_c0), EC 1.1.1.87
   H+ + Oxaloglutarate → CO2 + 2-Oxoadipate  (cytosol)
   Genes: SSO_RS03610

99. L-aminoadipate-semialdehyde dehydrogenase (NADPH) (rxn09638_c0), EC 1.2.1.95
   ATP + NADPH + L-2-Aminoadipate → NADP + PPi + AMP + 2-Aminoadipate 6-semialdehyde  (cytosol)

100. 2-octaprenyl-6-methoxyphenol hydroxylase (rxn12224_c0)
   O2 + 2-Octaprenyl-6-methoxyphenol → H2O + 2-Octaprenyl-6-methoxy-1,4-benzoquinone  (cytosol)

101. alpha-D-Glucose-1-phosphate:alpha-D-glucose-1-phosphate 4-alpha-D-glucosyltransferase (dephosphorylating) (rxn00703_c0), EC 2.4.1.139
   2 Phosphate + Maltose → H2O + 2 Glucose-1-phosphate  (cytosol)

102. stearoyl-cardiolipin synthase (rxn10336_c0)
   2 Phosphatidylglycerol dioctadecanoyl → Glycerol + Stearoylcardiolipin (B. subtilis)  (cytosol)

103. rxn12008 (rxn12008_c0), EC 2.5.1.-
   Isopentenyldiphosphate + all-trans-Heptaprenyl diphosphate → PPi + H+ + Farnesylfarnesylgeraniol  (cytosol)

104. 2-octaprenylphenol hydroxylase (rxn12225_c0)
   O2 + 2 2-Octaprenylphenol → 2 2-Octaprenyl-6-hydroxyphenol  (cytosol)

105. coproporphyrinogen oxidase (rxn12220_c0)
   2 O2 + 2 H+ + CoproporphyrinogenIII → 2 CO2 + 2 H2O2 + ProtoporphyrinogenIX  (cytosol)

106. stearoyl-1-acylglycerol-3-phosphate O-acyltransferase (rxn10213_c0), EC 2.3.1.51
   H+ + strcoa + 1-octadecanoyl-sn-glycerol 3-phosphate → CoA + 1,2-dioctadecanoyl-sn-glycerol 3-phosphate  (cytosol)

107. S-Adenosyl-L-methionine hydrolase (rxn00125_c0), EC 3.3.1.2
   H+ + 5-Methylthioadenosine + L-Homoserine → H2O + S-Adenosyl-L-methionine  (cytosol)

108. Methyltransferase (rxn11944_c0), EC 2.1.1.-
   S-Adenosyl-L-methionine + Tetrahydropteroyltri-L-glutamate → S-Adenosyl-homocysteine + H+ + 5-Methyltetrahydropteroyltri-L-glutamate  (cytosol)
   Genes: SSO_RS02040 and SSO_RS02045

109. rxn12060 (rxn12060_c0)
   2 S-Adenosyl-homocysteine + 2 H+ + Theophylline → 2 S-Adenosyl-L-methionine + XAN  (cytosol)

110. 4-hydroxy-benzyl-alcohol dehydrogenase (rxn12239_c0)
   NAD + 4-Hydroxy-benzylalcohol → NADH + H+ + p-Hydroxybenzaldehyde  (cytosol)

111. L-Arginine,NADPH:oxygen oxidoreductase (nitric-oxide-forming) (rxn00399_c0), EC 1.14.13.39
   2 H2O + NADP + H+ + 2 Citrulline + 2 NO → NADPH + 3 O2 + 2 L-Arginine  (cytosol)

112. 2-Deoxyuridine,2-oxoglutarate:oxygen oxidoreductase (2'-hydroxylating) (rxn01369_c0), EC 1.14.11.3
   CO2 + Succinate + Uridine → O2 + 2-Oxoglutarate + Deoxyuridine  (cytosol)

113. menaquinone biosynthesis protein-related (rxn04675_c0), EC 2.5.1.64, 4.1.1.71, 4.1.3.-
   2-Oxoglutarate + H+ + Isochorismate → CO2 + Pyruvate + SHCHC  (cytosol)

114. 13-methyl-3-oxo-tetra-decanoyl-ACP:NADP+ oxidoreductase (rxn05401_c0), EC 1.1.1.0
   NADPH + H+ + 13-methyl-3-oxo-tetra-decanoyl-ACP ⇌ NADP + 13-methyl-3-hydroxy-tetra-decanoyl-ACP  (cytosol)
   Genes: fabG [SSO_RS15110] and SSO_RS10770 and SSO_RS11100 and SSO_RS11170 and SSO_RS04855

115. 13-methyl-3-hydroxy-tetra-decanoyl-ACP hydro-lyase (rxn05402_c0), EC 4.2.1.0
   13-methyl-3-hydroxy-tetra-decanoyl-ACP → H2O + 13-methyl-trans-tetra-dec-2-enoyl-ACP  (cytosol)

116. 13-methyl-trans-tetra-dec-2-enoyl-ACP:NAD+ oxidoreductase (A-specific) (rxn05443_c0), EC 1.3.1.0
   NADH + H+ + 13-methyl-trans-tetra-dec-2-enoyl-ACP → NAD + 13-methyl-tetra-decanoyl-ACP  (cytosol)

117. 13-methyl-tetra-decanoyl-ACP:malonyl-[acyl-carrier-protein] C-acyltransferase (decarboxylating) (rxn05404_c0), EC 2.3.1.0
   Malonyl-acyl-carrierprotein- + 13-methyl-tetra-decanoyl-ACP → CO2 + ACP + 15-methyl-3-oxo-hexa-decanoyl-ACP  (cytosol)

118. 2-methylbutanoyl-CoA:[acyl-carrier-protein] transferase (rxn05358_c0), EC 2.3.1.0
   2-Methylbutyryl-CoA + ACP → CoA + H+ + 2-methylbutyryl-ACP  (cytosol)

119. 4-methyl-3-oxo-hexanoyl-ACP:malonyl-[acyl-carrier-protein] C-acyltransferase (decarboxylating) (rxn05359_c0), EC 2.3.1.0
   Malonyl-acyl-carrierprotein- + 2-methylbutyryl-ACP → CO2 + ACP + 4-methyl-3-oxo-hexanoyl-ACP  (cytosol)

120. 3-methylbutanoyl-CoA:[acyl-carrier-protein] transferase (rxn05383_c0), EC 2.3.1.0
   Isovaleryl-CoA + ACP → CoA + H+ + isovaleryl-ACP  (cytosol)

121. 3-methylbutanoyl-ACP:malonyl-[acyl-carrier-protein] C-acyltransferase (decarboxylating) (rxn05384_c0), EC 2.3.1.0
   Malonyl-acyl-carrierprotein- + isovaleryl-ACP → CO2 + ACP + 5-methyl-3-oxo-hexanoyl-ACP  (cytosol)

122. [Acyl-carrier-protein] acetyltransferase (rxn05457_c0)
   Myristoyl-CoA + ACP → CoA + Myristoyl-ACP  (cytosol)

123. 5-methyl-3-oxo-hexanoyl-ACP:NADP+ oxidoreductase (rxn05385_c0), EC 1.1.1.0
   NADPH + H+ + 5-methyl-3-oxo-hexanoyl-ACP ⇌ NADP + 5-methyl-3-hydroxy-hexanoyl-ACP  (cytosol)
   Genes: fabG [SSO_RS15110] and SSO_RS10770 and SSO_RS11100 and SSO_RS11170 and SSO_RS04855

124. 5-methyl-3-hydroxy-hexanoyl-ACP hydro-lyase (rxn05386_c0), EC 4.2.1.0
   5-methyl-3-hydroxy-hexanoyl-ACP → H2O + 5-methyl-trans-hex-2-enoyl-ACP  (cytosol)

125. 5-methyl-trans-hex-2-enoyl-ACP:NADP+ oxidoreductase (A-specific) (rxn05387_c0), EC 1.3.1.0
   NADPH + H+ + 5-methyl-trans-hex-2-enoyl-ACP → NADP + 5-methyl-hexanoyl-ACP  (cytosol)

126. 5-methyl-hexanoyl-ACP:malonyl-[acyl-carrier-protein] C-acyltransferase (decarboxylating) (rxn05388_c0), EC 2.3.1.0
   Malonyl-acyl-carrierprotein- + 5-methyl-hexanoyl-ACP → CO2 + ACP + 7-methyl-3-oxo-octanoyl-ACP  (cytosol)

127. 7-methyl-3-oxo-octanoyl-ACP:NADP+ oxidoreductase (rxn05389_c0), EC 1.1.1.0
   NADPH + H+ + 7-methyl-3-oxo-octanoyl-ACP ⇌ NADP + 7-methyl-3-hydroxy-octanoyl-ACP  (cytosol)
   Genes: fabG [SSO_RS15110] and SSO_RS10770 and SSO_RS11100 and SSO_RS11170 and SSO_RS04855

128. 7-methyl-3-hydroxy-octanoyl-ACP hydro-lyase (rxn05390_c0), EC 4.2.1.0
   7-methyl-3-hydroxy-octanoyl-ACP → H2O + 7-methyl-trans-oct-2-enoyl-ACP  (cytosol)

129. 7-methyl-trans-oct-2-enoyl-ACP:NADP+ oxidoreductase (A-specific) (rxn05391_c0), EC 1.3.1.0
   NADPH + H+ + 7-methyl-trans-oct-2-enoyl-ACP → NADP + 7-methyl-octanoyl-ACP  (cytosol)

130. 7-methyl-octanoyl-ACP:malonyl-[acyl-carrier-protein] C-acyltransferase (decarboxylating) (rxn05392_c0), EC 2.3.1.0
   Malonyl-acyl-carrierprotein- + 7-methyl-octanoyl-ACP → CO2 + ACP + 9-methyl-3-oxo-decanoyl-ACP  (cytosol)

131. 9-methyl-3-oxo-decanoyl-ACP:NADP+ oxidoreductase (rxn05393_c0), EC 1.1.1.0
   NADPH + H+ + 9-methyl-3-oxo-decanoyl-ACP ⇌ NADP + 9-methyl-3-hydroxy-decanoyl-ACP  (cytosol)
   Genes: fabG [SSO_RS15110] and SSO_RS10770 and SSO_RS11100 and SSO_RS11170 and SSO_RS04855

132. 9-methyl-3-hydroxy-decanoyl-ACP hydro-lyase (rxn05394_c0), EC 4.2.1.0
   9-methyl-3-hydroxy-decanoyl-ACP → H2O + 9-methyl-trans-dec-2-enoyl-ACP  (cytosol)

133. 9-methyl-trans-dec-2-enoyl-ACP:NAD+ oxidoreductase (A-specific) (rxn05441_c0), EC 1.3.1.0
   NADH + H+ + 9-methyl-trans-dec-2-enoyl-ACP → NAD + 9-methyl-decanoyl-ACP  (cytosol)

134. 9-methyl-decanoyl-ACP:malonyl-[acyl-carrier-protein] C-acyltransferase (decarboxylating) (rxn05396_c0), EC 2.3.1.0
   Malonyl-acyl-carrierprotein- + 9-methyl-decanoyl-ACP → CO2 + ACP + 11-methyl-3-oxo-dodecanoyl-ACP  (cytosol)

135. 11-methyl-3-oxo-dodecanoyl-ACP:NADP+ oxidoreductase (rxn05397_c0), EC 1.1.1.0
   NADPH + H+ + 11-methyl-3-oxo-dodecanoyl-ACP ⇌ NADP + 11-methyl-3-hydroxy-dodecanoyl-ACP  (cytosol)
   Genes: fabG [SSO_RS15110] and SSO_RS10770 and SSO_RS11100 and SSO_RS11170 and SSO_RS04855

136. 11-methyl-3-hydroxy-dodecanoyl-ACP hydro-lyase (rxn05398_c0), EC 4.2.1.0
   11-methyl-3-hydroxy-dodecanoyl-ACP → H2O + 11-methyl-trans-dodec-2-enoyl-ACP  (cytosol)

137. 11-methyl-trans-dodec-2-enoyl-ACP:NAD+ oxidoreductase (A-specific) (rxn05442_c0), EC 1.3.1.0
   NADH + H+ + 11-methyl-trans-dodec-2-enoyl-ACP → NAD + 11-methyl-dodecanoyl-ACP  (cytosol)

138. 11-methyl-dodecanoyl-ACP:malonyl-[acyl-carrier-protein] C-acyltransferase (decarboxylating) (rxn05400_c0), EC 2.3.1.0
   Malonyl-acyl-carrierprotein- + 11-methyl-dodecanoyl-ACP → CO2 + ACP + 13-methyl-3-oxo-tetra-decanoyl-ACP  (cytosol)

139. 4-methyl-3-oxo-hexanoyl-ACP:NADP+ oxidoreductase (rxn05360_c0), EC 1.1.1.0
   NADPH + H+ + 4-methyl-3-oxo-hexanoyl-ACP ⇌ NADP + 4-methyl-3-hydroxy-hexanoyl-ACP  (cytosol)
   Genes: fabG [SSO_RS15110] and SSO_RS10770 and SSO_RS11100 and SSO_RS11170 and SSO_RS04855

140. 4-methyl-3-hydroxy-hexanoyl-ACP hydro-lyase (rxn05361_c0), EC 4.2.1.0
   4-methyl-3-hydroxy-hexanoyl-ACP → H2O + 4-methyl-trans-hex-2-enoyl-ACP  (cytosol)

141. 4-methyl-trans-hex-2-enoyl-ACP:NADP+ oxidoreductase (A-specific) (rxn05362_c0), EC 1.3.1.0
   NADPH + H+ + 4-methyl-trans-hex-2-enoyl-ACP → NADP + 4-methyl-hexanoyl-ACP  (cytosol)

142. 4-methyl-hexanoyl-ACP:malonyl-[acyl-carrier-protein] C-acyltransferase (decarboxylating) (rxn05363_c0), EC 2.3.1.0
   Malonyl-acyl-carrierprotein- + 4-methyl-hexanoyl-ACP → CO2 + ACP + 6-methyl-3-oxo-octanoyl-ACP  (cytosol)

143. 6-methyl-3-oxo-octanoyl-ACP:NADP+ oxidoreductase (rxn05364_c0), EC 1.1.1.0
   NADPH + H+ + 6-methyl-3-oxo-octanoyl-ACP ⇌ NADP + 6-methyl-3-hydroxy-octanoyl-ACP  (cytosol)
   Genes: fabG [SSO_RS15110] and SSO_RS10770 and SSO_RS11100 and SSO_RS11170 and SSO_RS04855

144. 6-methyl-3-hydroxy-octanoyl-ACP hydro-lyase (rxn05365_c0), EC 4.2.1.0
   6-methyl-3-hydroxy-octanoyl-ACP → H2O + 6-methyl-trans-oct-2-enoyl-ACP  (cytosol)

145. 6-methyl-trans-oct-2-enoyl-ACP:NAD+ oxidoreductase (A-specific) (rxn05434_c0), EC 1.3.1.0
   NADH + H+ + 6-methyl-trans-oct-2-enoyl-ACP → NAD + 6-methyl-octanoyl-ACP  (cytosol)

146. 6-methyl-octanoyl-ACP:malonyl-[acyl-carrier-protein] C-acyltransferase (decarboxylating) (rxn05367_c0), EC 2.3.1.0
   Malonyl-acyl-carrierprotein- + 6-methyl-octanoyl-ACP → CO2 + ACP + 8-methyl-3-oxo-decanoyl-ACP  (cytosol)

147. 8-methyl-3-oxo-decanoyl-ACP:NADP+ oxidoreductase (rxn05368_c0), EC 1.1.1.0
   NADPH + H+ + 8-methyl-3-oxo-decanoyl-ACP ⇌ NADP + 8-methyl-3-hydroxy-decanoyl-ACP  (cytosol)
   Genes: fabG [SSO_RS15110] and SSO_RS10770 and SSO_RS11100 and SSO_RS11170 and SSO_RS04855

148. 8-methyl-3-hydroxy-decanoyl-ACP hydro-lyase (rxn05369_c0), EC 4.2.1.0
   8-methyl-3-hydroxy-decanoyl-ACP → H2O + 8-methyl-trans-dec-2-enoyl-ACP  (cytosol)

149. 8-methyl-trans-dec-2-enoyl-ACP:NAD+ oxidoreductase (A-specific) (rxn05435_c0), EC 1.3.1.0
   NADH + H+ + 8-methyl-trans-dec-2-enoyl-ACP → NAD + 8-methyl-decanoyl-ACP  (cytosol)

150. 8-methyl-decanoyl-ACP:malonyl-[acyl-carrier-protein] C-acyltransferase (decarboxylating) (rxn05371_c0), EC 2.3.1.0
   Malonyl-acyl-carrierprotein- + 8-methyl-decanoyl-ACP → CO2 + ACP + 10-methyl-3-oxo-dodecanoyl-ACP  (cytosol)

151. 10-methyl-3-oxo-dodecanoyl-ACP:NADP+ oxidoreductase (rxn05372_c0), EC 1.1.1.0
   NADPH + H+ + 10-methyl-3-oxo-dodecanoyl-ACP ⇌ NADP + 10-methyl-3-hydroxy-dodecanoyl-ACP  (cytosol)
   Genes: fabG [SSO_RS15110] and SSO_RS10770 and SSO_RS11100 and SSO_RS11170 and SSO_RS04855

152. 10-methyl-3-hydroxy-dodecanoyl-ACP hydro-lyase (rxn05373_c0), EC 4.2.1.0
   10-methyl-3-hydroxy-dodecanoyl-ACP → H2O + 10-methyl-trans-dodec-2-enoyl-ACP  (cytosol)

153. 10-methyl-trans-dodec-2-enoyl-ACP:NADP+ oxidoreductase (A-specific) (rxn05374_c0), EC 1.3.1.0
   NADPH + H+ + 10-methyl-trans-dodec-2-enoyl-ACP → NADP + 10-methyl-dodecanoyl-ACP  (cytosol)

154. 10-methyl-dodecanoyl-ACP:malonyl-[acyl-carrier-protein] C-acyltransferase (decarboxylating) (rxn05375_c0), EC 2.3.1.0
   Malonyl-acyl-carrierprotein- + 10-methyl-dodecanoyl-ACP → CO2 + ACP + 12-methyl-3-oxo-tetra-decanoyl-ACP  (cytosol)

155. 12-methyl-3-oxo-tetra-decanoyl-ACP:NADP+ oxidoreductase (rxn05376_c0), EC 1.1.1.0
   NADPH + H+ + 12-methyl-3-oxo-tetra-decanoyl-ACP ⇌ NADP + 12-methyl-3-hydroxy-tetra-decanoyl-ACP  (cytosol)
   Genes: fabG [SSO_RS15110] and SSO_RS10770 and SSO_RS11100 and SSO_RS11170 and SSO_RS04855

156. 12-methyl-3-hydroxy-tetra-decanoyl-ACP hydro-lyase (rxn05377_c0), EC 4.2.1.0
   12-methyl-3-hydroxy-tetra-decanoyl-ACP → H2O + 12-methyl-trans-tetra-dec-2-enoyl-ACP  (cytosol)

157. 12-methyl-trans-tetra-dec-2-enoyl-ACP:NAD+ oxidoreductase (A-specific) (rxn05437_c0), EC 1.3.1.0
   NADH + H+ + 12-methyl-trans-tetra-dec-2-enoyl-ACP → NAD + 12-methyl-tetra-decanoyl-ACP  (cytosol)

158. 12-methyl-tetra-decanoyl-ACP:malonyl-[acyl-carrier-protein] C-acyltransferase (decarboxylating) (rxn05379_c0), EC 2.3.1.0
   Malonyl-acyl-carrierprotein- + 12-methyl-tetra-decanoyl-ACP → CO2 + ACP + 14-methyl-3-oxo-hexa-decanoyl-ACP  (cytosol)

159. 14-methyl-3-oxo-hexa-decanoyl-ACP:NADP+ oxidoreductase (rxn05380_c0), EC 1.1.1.0
   NADPH + H+ + 14-methyl-3-oxo-hexa-decanoyl-ACP ⇌ NADP + 14-methyl-3-hydroxy-hexa-decanoyl-ACP  (cytosol)
   Genes: fabG [SSO_RS15110] and SSO_RS10770 and SSO_RS11100 and SSO_RS11170 and SSO_RS04855

160. 14-methyl-3-hydroxy-hexa-decanoyl-ACP hydro-lyase (rxn05381_c0), EC 4.2.1.0
   14-methyl-3-hydroxy-hexa-decanoyl-ACP → H2O + 14-methyl-trans-hexa-dec-2-enoyl-ACP  (cytosol)

161. 14-methyl-trans-hexa-dec-2-enoyl-ACP:NADP+ oxidoreductase (A-specific) (rxn05382_c0), EC 1.3.1.0
   NADPH + H+ + 14-methyl-trans-hexa-dec-2-enoyl-ACP → NADP + 14-methyl-hexa-decanoyl-ACP  (cytosol)

162. 14-methyl-hexa-decanoyl-ACP:[acyl-carrier-protein] transferase (rxn05452_c0), EC 2.3.1.0
   CoA + 2 H+ + 14-methyl-hexa-decanoyl-ACP → fa12coa + ACP  (cytosol)

163. 15-methyl-3-oxo-hexa-decanoyl-ACP:NADP+ oxidoreductase (rxn05405_c0), EC 1.1.1.0
   NADPH + H+ + 15-methyl-3-oxo-hexa-decanoyl-ACP ⇌ NADP + 15-methyl-3-hydroxy-hexa-decanoyl-ACP  (cytosol)
   Genes: fabG [SSO_RS15110] and SSO_RS10770 and SSO_RS11100 and SSO_RS11170 and SSO_RS04855

164. 15-methyl-3-hydroxy-hexa-decanoyl-ACP hydro-lyase (rxn05406_c0), EC 4.2.1.0
   15-methyl-3-hydroxy-hexa-decanoyl-ACP → H2O + 15-methyl-trans-hexa-dec-2-enoyl-ACP  (cytosol)

165. 15-methyl-trans-hexa-dec-2-enoyl-ACP:NADP+ oxidoreductase (A-specific) (rxn05407_c0), EC 1.3.1.0
   NADPH + H+ + 15-methyl-trans-hexa-dec-2-enoyl-ACP → NADP + 15-methyl-hexa-decanoyl-ACP  (cytosol)

166. 15-methyl-hexa-decanoyl-ACP:[acyl-carrier-protein] transferase (rxn05454_c0), EC 2.3.1.0
   CoA + 2 H+ + 15-methyl-hexa-decanoyl-ACP → fa11coa + ACP  (cytosol)

Genes: SSO_RS01835, SSO_RS13950, SSO_RS12245, SSO_RS13640, SSO_RS14860, SSO_RS00305, acnA, dnaG, SSO_RS04530, map, SSO_RS00045, SSO_RS01805, SSO_RS10505, SSO_RS12975, SSO_RS11430, pgsA, SSO_RS03910, SSO_RS02040, SSO_RS02045, fabG, SSO_RS10770, SSO_RS11100, SSO_RS11170, SSO_RS04855, SSO_RS10835, SSO_RS13955, SSO_RS10045, SSO_RS13390, SSO_RS12135, SSO_RS05700, SSO_RS15245, SSO_RS10390, SSO_RS13370, SSO_RS05955, SSO_RS10400, SSO_RS05940, porB, SSO_RS13360, SSO_RS10395, SSO_RS05945, SSO_RS05950, SSO_RS13365, purE, purK, thiC, SSO_RS11960, SSO_RS10855, SSO_RS00215, pheT, leuS, serS, pheS, SSO_RS04315, ileS, SSO_RS04475, SSO_RS00450, gatC, gatB, hisS, alaS, metG, gatA, SSO_RS02270, aspS, cysS, lysS, thrS, SSO_RS00390, SSO_RS04470, SSO_RS15145, SSO_RS05790, SSO_RS12600, SSO_RS15585, ilvC, SSO_RS14710, SSO_RS01055, SSO_RS10685, SSO_RS11130, SSO_RS05555, SSO_RS07585, SSO_RS07435, SSO_RS12420, SSO_RS02925, SSO_RS02930, SSO_RS13450, SSO_RS12310, SSO_RS02105, trxA, SSO_RS03610